allOutput (diCenzo-GC/S_meliloti_pSymA_swapping): L-idonate degradation
Organism: an organism or community that the file does not name
3 reactions and 2 genes.
The model file names no subsystems; reactions are grouped by the subsystem or pathway that their identifiers have in BiGG, VMH, KEGG or MetaCyc, so a group may be only a fragment of its pathway.

- NADP + GLCN <=> NADPH + H+ + 5-Dehydrogluconate in the cytosol. D-Gluconate:NADP+ 5-oxidoreductase (EC 1.1.1.69), encoded by Annotation_Ak83.CDS.9817.
- NAD + L-Idonate <=> NADH + H+ + 5-Dehydrogluconate in the cytosol. L-Idonate:NAD oxidoreductase (EC 1.1.1.264, 1.1.1.366), encoded by Annotation_Ak83.CDS.9220.
- NADP + L-Idonate <=> NADPH + H+ + 5-Dehydrogluconate in the cytosol. L-Idonate:NADP oxidoreductase (EC 1.1.1.128, 1.1.1.264), encoded by Annotation_Ak83.CDS.9220.